AGORA 1.03 Bacillus firmus DS1: genome-scale metabolic model of Bacillus firmus DS1
AGORA reconstructs the metabolism of human gut microbes semi-automatically (Magnusdottir et al. 2017, PMID 27893703).

The model has 1566 reactions, 1281 metabolites and 1106 genes. Metabolites by compartment: cytosol 1131, extracellular space 150.

Subsystems (reactions, genes):
- Glycerophospholipid metabolism: 180, 32
- Fatty acid synthesis: 178, 44
- Transport, extracellular: 172, 199
- Exchange/demand reaction: 161, 125
- Nucleotide interconversion: 64, 45
- Cell wall biosynthesis: 64, 33
- Valine, leucine, and isoleucine metabolism: 42, 46
- Arginine and proline metabolism: 37, 41
- Glycolysis/gluconeogenesis: 34, 44
- Citric acid cycle: 27, 33
- Methionine and cysteine metabolism: 27, 27
- Folate metabolism: 26, 23
- Pentose phosphate pathway: 25, 28
- Glycine, serine, alanine, and threonine metabolism: 25, 36
- Pyrimidine synthesis: 24, 17
- Vitamin B12 metabolism: 20, 14
- Ubiquinone and other terpenoid-quinone biosynthesis: 20, 20
- NAD metabolism: 20, 23
- Peptide metabolism: 18, 7
- Terpenoid backbone biosynthesis: 18, 11
- Pyrimidine catabolism: 18, 18
- Glyoxylate and dicarboxylate metabolism: 18, 32
- Starch and sucrose metabolism: 17, 13
- Histidine metabolism: 17, 28
- Pyruvate metabolism: 15, 26
- Aminosugar metabolism: 14, 15
- Propanoate metabolism: 13, 24
- Purine catabolism: 13, 18
- Tryptophan metabolism: 13, 20
- Alanine and aspartate metabolism: 13, 22
- Phenylalanine metabolism: 13, 14
- Vitamin B2 metabolism: 12, 17
- CoA synthesis: 11, 13
- Butanoate metabolism: 11, 22
- Purine synthesis: 11, 13
- Reactions with no subsystem: 11, 42
- Lysine metabolism: 10, 10
- Glutamate metabolism: 9, 10
- Urea cycle: 9, 10
- Fructose and mannose metabolism: 9, 11
- Heme synthesis: 9, 13
- Thiamine metabolism: 9, 15
- Fatty acid oxidation: 8, 11
- Vitamin B6 metabolism: 7, 8
- Pentose and glucuronate interconversions: 7, 11
- Tyrosine metabolism: 6, 14
- Unassigned: 6, 8
- Glutathione metabolism: 5, 11
- Nitrogen metabolism: 5, 3
- beta-Alanine metabolism: 4, 9
- Nucleotide salvage pathway: 4, 4
- Biotin metabolism: 4, 8
- Oxidative phosphorylation: 4, 10
- Tetrahydrobiopterin metabolism: 4, 7
- Inositol phosphate metabolism: 4, 2
- Benzoate degradation: 3, 3
- Aminobenzoate degradation: 3, 5
- Galactose metabolism: 3, 3
- Cholesterol metabolism: 3, 4
- Miscellaneous: 3, 7
- Sulfur metabolism: 3, 13
- ROS detoxification: 3, 13
- Methane metabolism: 2, 2
- Others: 2, 2
- tRNA Charging: 2, 2
- Lipopolysaccharide biosynthesis: 2, 2
- Squalene and cholesterol synthesis: 2, 2
- Naphthalene degradation: 2, 3
- Taurine and hypotaurine metabolism: 1, 2
- Vitamin A metabolism: 1, 4
- Lipoate metabolism: 1, 3
- Carbon fixation in photosynthetic organisms: 1, 2
- Biosynthesis of siderophore group nonribosomal peptides: 1, 1
- Selenoamino acid metabolism: 1, 2
- Plant polysaccharide degradation: 1, 4
- Bile acid synthesis: 1, 4

Biomass reaction biomass147: 0.0079397 10-Formyltetrahydrofolate + 0.0079397 2-Demethylmenaquinone 8 + 0.0079397 5-Methyltetrahydrofolate + 0.0079397 acyl carrier protein + 0.0018061 Peptidoglycan polymer (n subunits) + 0.0079397 Adenosylcobalamin + 0.0018061 Anteisoheptadecanoyllipoteichoic acid (n=24), linked, unsubstituted + 0.0018061 Anteisoheptadecanoyllipoteichoic acid (n=24), linked, N-acetyl-D-glucosamine + 0.0018061 Anteisoheptadecanoyllipoteichoic acid (n=24), linked, D-alanine substituted + 0.0018061 Anteisoheptadecanoyllipoteichoic acid (n=24), linked, glucose substituted + 0.26756 L-alanine + 0.0079397 S-Adenosyl-L-methionine + 0.1934 L-argininium(1+) + 0.14833 L-asparagine + 0.14833 L-aspartate(1-) + 41.2914 ATP + 0.0079397 calcium(2+) + 0.0079397 Chloride + 0.0085871 cardiolipin (tetraoctadecanoyl, n-C18:0) + 0.0085871 cardiolipin (14-methyl-hexadecanoyl, anteiso-C17) + 0.0085871 cardiolipin (15-methyl-hexadecanoyl, iso-C17) + 0.0079397 Coenzyme A + 0.0079397 Co2+ + 0.026124 CTP + 0.0079397 Cu2+ + 0.056954 L-cysteine + 0.015734 dATP + 0.011141 dCTP + 0.011141 dGTP + DNA replication + 0.015734 dTTP + 0.0079397 Flavin adenine dinucleotide oxidized + 0.0079397 Fe2+ + 0.0079397 Fe3+ + 0.26101 L-glutamine + 0.26101 L-glutamate(1-) + 0.40933 Glycine + 0.0018061 glycerol teichoic acid (n=45), linked, unsubstituted + 0.0018061 glycerol teichoic acid (n=45), linked, D-ala substituted + 0.0018061 glycerol teichoic acid (n=45), linked, glucose substituted + 0.0079397 Reduced glutathione + 0.042403 GTP + 41.257 proton + 0.081948 L-histidine + 0.0018061 Isoheptadecanoyllipoteichoic acid (n=24), linked, unsubstituted + 0.0018061 Isoheptadecanoyllipoteichoic acid (n=24), linked, N-acetyl-D-glucosamine + 0.0018061 Isoheptadecanoyllipoteichoic acid (n=24), linked, D-alanine substituted + 0.0018061 Isoheptadecanoyllipoteichoic acid (n=24), linked, glucose substituted + 0.27043 L-isoleucine + 0.0079397 potassium + 0.34746 L-leucine + 0.3237 L-lysinium(1+) + 0.1135 L-methionine + 0.0079397 magnesium + 0.0079397 Mn2+ + 0.0079397 Menaquinone 8 + 0.0079397 Nicotinamide adenine dinucleotide + 0.0079397 Nicotinamide adenine dinucleotide phosphate + 0.0085871 phosphatidylethanolamine (dioctadecanoyl, n-C18:0) + 0.0085871 Phosphatidylethanolamine (14-methyl-hexadecanoyl, anteiso-C17) + 0.0085871 Phosphatidylethanolamine (15-methyl-hexadecanoyl, iso-C17) + 0.0085871 Phosphatidylglycerol (dioctadecanoyl, n-C18:0) + 0.0085871 Phosphatidylglycerol (14-methyl-hexadecanoyl, anteiso-C17) + 0.0085871 Phosphatidylglycerol (15-methyl-hexadecanoyl, iso-C17) + 0.17619 L-phenylalanine + 0.0079397 Protoheme + 0.16103 L-proline + Protein biosynthesis + 0.0079397 Putrescine + 0.0079397 Pyridoxal 5-phosphate + 0.0079397 Ubiquinone-8 + 0.0079397 Riboflavin + RNA transcription + 0.21675 L-serine + 0.0079397 Siroheme + 0.0079397 sulfate + 0.0079397 Spermidine + 0.0018061 Stearoyllipoteichoic acid (n=24), linked, unsubstituted + 0.0018061 Stearoyllipoteichoic acid (n=24), linked, N-acetyl-D-glucosamine + 0.0018061 Stearoyllipoteichoic acid (n=24), linked, D-alanine substituted + 0.0018061 Stearoyllipoteichoic acid (n=24), linked, glucose substituted + 0.0018061 minor teichoic acid (acetylgalactosamine glucose phosphate, n=30) + 0.0079397 5,6,7,8-Tetrahydrofolate + 0.0079397 Thiamine diphosphate + 0.18684 L-threonine + 0.054496 L-tryptophan + 0.11104 L-tyrosine + 0.0018061 Undecaprenyl diphosphate + 0.028225 UTP + 0.30772 L-valine + 0.0079397 Zinc => 0.0072242 Peptidoglycan polymer (n-1 subunits) + 41.257 ADP + 0.0079397 apoprotein + Produced biomass + 0.0079397 Cobinamide + 0.0079397 5,6-Dimethylbenzimidazole + 45.354 Water + 41.2491 hydrogenphosphate + 0.1849 Diphosphate